Coxiella_burnetii_RSA_493_SEED_model (dengxiao01/model_contorl): genome-scale metabolic model of Coxiella burnetii RSA 493
File seed_Seed227377_1.COBRA-sbml3.xml in the GitHub repository dengxiao01/model_contorl.
Description: Coxiella_burnetii_RSA_493_SEED_model
Processed Date: 2022/02/09
Organism: Coxiella burnetii (strain RSA 493 / Nine Mile phase I) (Strain: RSA 493 / Nine Mile phase I)
Lineage: Bacteria, Proteobacteria, Gammaproteobacteria, Legionellales, Coxiellaceae, Coxiella

The model has 843 reactions, 859 metabolites and 374 genes. Metabolites by compartment: cytoplasm 821, extracellular region 38.
The model file names no subsystems; reactions are grouped by the subsystem or pathway that their identifiers have in BiGG, VMH, KEGG or MetaCyc, so a group may be only a fragment of its pathway.

Subsystems (reactions, genes):
- Reactions with no subsystem: 235, 42
- Cofactor and Prosthetic Group Biosynthesis: 53, 49
- Nucleotide Salvage Pathway: 45, 17
- Fatty acid biosynthesis: 26, 5
- Transport: 24, 8
- Purine and Pyrimidine Biosynthesis: 19, 15
- Membrane Lipid Metabolism: 18, 3
- Valine, leucine and isoleucine degradation: 17, 10
- Transport, extracellular: 15, 1
- Tyrosine, Tryptophan, and Phenylalanine Metabolism: 15, 17
- Arginine and proline metabolism: 14, 10
- Lipopolysaccharide biosynthesis: 14, 10
- Cell Envelope Biosynthesis: 13, 14
- Alternate Carbon Metabolism: 12, 11
- Threonine and Lysine Metabolism: 12, 8
- Glycolysis / Gluconeogenesis: 12, 12
- Oxidative Phosphorylation: 11, 25
- Purine metabolism: 11, 8
- Transport, Outer Membrane Porin: 10, 0
- Amino Acid Metabolism: 10, 7
- Pentose phosphate pathway: 9, 10
- Exchange and demand reactions: 8, 0
- Glycerophospholipid metabolism: 8, 6
- Riboflavin metabolism: 8, 5
- Lipopolysaccharide Biosynthesis / Recycling: 7, 3
- Glycine, serine and threonine metabolism: 7, 9
- Fatty Acid Degradation: 7, 6
- Citric Acid Cycle: 6, 8
- Pyrimidine metabolism: 6, 7
- Valine, leucine, and isoleucine metabolism: 5, 4
- Peptidoglycan biosynthesis: 5, 2
- NAD Metabolism: 5, 3
- Phenylalanine, tyrosine and tryptophan biosynthesis: 4, 5
- Porphyrin and chlorophyll metabolism: 4, 4
- Nucleotide Metabolism: 4, 4
- Folate biosynthesis: 4, 4
- Sterol Biosynthesis: 4, 5
- Folate Metabolism: 4, 3
- Methionine Metabolism: 4, 3
- One carbon pool by folate: 4, 3
- Inorganic Ion Transport and Metabolism: 3, 1
- Intracellular demand: 3, 1
- Glycine and Serine Metabolism: 3, 3
- Transport, Mitochondrial: 3, 1
- Citrate cycle (TCA cycle): 3, 2
- TETRAHYDROBIOPTERIN METABOLISM: 3, 1
- Lysine biosynthesis: 3, 2
- Vitamin B6 metabolism: 3, 2
- Methane metabolism: 3, 2
- Ubiquinone and other terpenoid-quinone biosynthesis: 3, 2
- Alanine and Aspartate Metabolism: 3, 4
- Nicotinate and nicotinamide metabolism: 3, 3
- Propanoate metabolism: 3, 3
- Cysteine Metabolism: 3, 5
- Pyruvate metabolism: 2, 1
- Nitrogen metabolism: 2, 2
- Glyoxylate and dicarboxylate metabolism: 2, 2
- Methylglyoxal Metabolism: 2, 2
- Histidine metabolism: 2, 2
- Anaplerotic Reactions: 2, 2
- Transport, chloroplast: 2, 1
- Transport, Inner Membrane: 2, 1
- Intracellular source/sink: 2, 0
- Fatty Acid Metabolism: 2, 3
- Nucleotides: 2, 2
- Energy Production and Conversion: 2, 1
- Thiamine metabolism: 2, 1
- Terpenoid backbone biosynthesis: 2, 3
- Tryptophan metabolism: 2, 3
- Transport, mitochondria: 2, 0
- Amino sugar and nucleotide sugar metabolism: 2, 1
- Lipids: 2, 2
- Biotin metabolism: 2, 2
- TCA cycle: 2, 1
- Inositol phosphate metabolism: 2, 1
- Fatty acid activation: 2, 2
- Glutamate metabolism;Nitrogen metabolism: 1, 1
- Lipid Metabolism: 1, 1
- Glycine, serine and threonine metabolism;Lysine biosynthesis: 1, 1
- Amino acid metabolism: Homoserine biosynthesis: 1, 1
- Biosynthesis of steroids: 1, 1
- Oxidoreduction of electron transfer metabolites: 1, 14
- Nucleotides and nucleic acids: 1, 1
- Glycolysis/Gluconeogensis/Butanoate metabolism: 1, 1
- Glycolysis/Gluconeogenesis/Entner-Doudoroff pathway: 1, 1
- Phenylalanine metabolism: 1, 1
- CoA Biosynthesis: 1, 1
- Transport, Endoplasmic Reticular: 1, 0
- Tyrosine metabolism: 1, 1
- Carbon fixation in photosynthetic organisms: 1, 1
- IMP Biosynthesis: 1, 1
- superpathway of phospholipid biosynthesis I (bacteria): 1, 2
- Streptomycin biosynthesis: 1, 1
- Purine catabolism: 1, 0
- Coenzymes and prosthetic groups: 1, 1
- Glutamate metabolism;Nitrogen metabolism;Arginine and proline metabolism: 1, 1
- ophiobolin F biosynthesis: 1, 2
- Cysteine and methionine metabolism: 1, 1
- Galactose metabolism: 1, 2
- Amino acid metabolism: Glycine, Serine and Threonine metabolism: 1, 1
- Aminosugars metabolism: 1, 4
- D-Glutamine and D-glutamate metabolism: 1, 1
- Heme synthesis: 1, 1
- Tropane, piperidine and pyridine alkaloid biosynthesis: 1, 0
- acetoin degradation: 1, 3
- Pentose and glucuronate interconversions: 1, 1
- Nucleotide sugar metabolism: 1, 4
- enterobacterial common antigen biosynthesis: 1, 1
- Pantothenate and CoA biosynthesis: 1, 0
- Biomass and maintenance functions: 1, 0
- Phylloquinone biosynthesis: 1, 1
- Cholesterol metabolism: 1, 2
- Proline Metabolism: 1, 0
- Lipid A-core biosynthesis (E. coli K-12): 1, 2
- Inositol Metabolism: 1, 1
- Purine metabolism (De novo): 1, 1
- Translation: 1, 5
- TCA cycle;CO2 fixation: 1, 2
- Ubiquinone Biosynthesis: 1, 1
- Aminosugar metabolism: 1, 1
- Fatty acid oxidation: 1, 2
- Cofactor and Prosthetic Group Biosynthesis, Pantothenate and CoA Biosynthesis: 1, 1
- Fructose and mannose metabolism: 1, 1
- Biosynthesis of steroids: Terpenoid backbone synthesis: 1, 2
- N-Glycan biosynthesis: 1, 1
- superoxide radicals degradation: 1, 2
- Alanine and aspartate metabolism;Glycine, serine and threonine metabolism: 1, 1
- Carbon fixation pathways in prokaryotes: 1, 4
- Pyruvate Met: 1, 1
- Lysine metabolism: 1, 0
- ATP-driven transport: 1, 1
- Alternate Carbon and Nitrogen source, Nucleotide Metabolism: 1, 0
- ROS Detoxification: 1, 1
- Redox Metabolism: 1, 8